blankName (saracardoso/Metabolic_Models): Bile acid biosynthesis (part 1 of 2)
Organism: Homo sapiens
230 reactions and 97 genes.

reaction | equation | compartment | EC | gene rule | PMID
MAR01581 | cholesterol + H+ + NADPH + O2 => 7alpha-hydroxycholesterol + H2O + NADP+ | endoplasmic reticulum | 1.14.13.17 | CYP7A1 | 1591235, 2106520, 7288293 Closed in the default model.
MAR01584 | 7alpha-hydroxycholesterol + NAD+ => 7alpha-hydroxycholest-4-en-3-one + H+ + NADH | endoplasmic reticulum | 1.1.1.181 | HSD3B7 | - Closed in the default model.
MAR01589 | 7alpha-hydroxycholest-4-en-3-one + H+ + NADPH + O2 => 7alpha,12alpha-dihydroxycholest-4-en-3-one + H2O + NADP+ | endoplasmic reticulum | 1.14.13.95 | CYP8B1 | 1591235, 6806291 Closed in the default model.
MAR01590 | 7alpha-hydroxycholest-4-en-3-one + H+ + NADH + O2 => 7alpha,12alpha-dihydroxycholest-4-en-3-one + H2O + NAD+ | endoplasmic reticulum | 1.14.13.95 | CYP8B1 | - Closed in the default model.
MAR01585 | 7alpha-hydroxycholesterol + NADP+ => 7alpha-hydroxycholest-4-en-3-one + H+ + NADPH | endoplasmic reticulum | 1.1.1.181 | HSD3B7 | 12679481 Closed in the default model.
MAR01595 | 7alpha,12alpha-dihydroxycholest-4-en-3-one + H+ + NADPH => 7alpha,12alpha-dihydroxy-5beta-cholestan-3-one + NADP+ | cytosol | 1.3.1.3, 1.3.99.6 | AKR1D1 | 7508385 Closed in the default model.
MAR01598 | 7alpha,12alpha-dihydroxy-5beta-cholestan-3-one + H+ + NADH => 5beta-cholestan-3alpha,7alpha,12alpha-triol + NAD+ | cytosol | 1.1.1.50 | AKR1C4 | 1591235, 3459552 Closed in the default model.
MAR01604 | 5beta-cholestan-3alpha,7alpha,12alpha-triol + H+ + NADPH + O2 => 5beta-cholestane-3alpha,7alpha,12alpha,26-tetrol + H2O + NADP+ | cytosol | 1.14.13.15 | CYP27A1 | 1591235, 271969, 4026854, 7077149 Closed in the default model.
MAR01608 | 5beta-cholestane-3alpha,7alpha,12alpha,26-tetrol + NAD+ => 3alpha,7alpha,12alpha-trihydroxy-5beta-cholestan-26-al + H+ + NADH | cytosol | 1.14.13.15 | CYP27A1 | 1591235, 6338006 Closed in the default model.
MAR01611 | 3alpha,7alpha,12alpha-trihydroxy-5beta-cholestan-26-al + H2O + NAD+ => 3alpha,7alpha,12alpha-trihydroxy-5beta-cholestanate + 2 H+ + NADH | cytosol | 1.14.13.15 | CYP27A1 | 1591235, 5723340, 5914340 Closed in the default model.
MAR01627 | 3alpha,7alpha,12alpha-trihydroxy-5beta-cholestanate + ATP + CoA => 25(R)THCA-CoA + AMP + PPi | cytosol | 6.2.1.7 | SLC27A5 or SLC27A2 | 10479480, 10749848, 11980911
MAR03815: Aldehyde Dehydrogenase (NAD+) | 3alpha,7alpha,12alpha-trihydroxy-5beta-cholestanate + 2 H+ + NADH => H2O + NAD+ + 3alpha,7alpha,12alpha-trihydroxy-5beta-cholestan-27-al | cytosol | 1.2.1.3 | ALDH3A1 or ALDH9A1 | 1591235 Closed in the default model.
MAR03210: RE2626C | H2O + NADP+ + 3alpha,7alpha,12alpha-trihydroxy-5beta-cholestan-27-al => 3alpha,7alpha,12alpha-trihydroxy-5beta-cholestanate + 2 H+ + NADPH | cytosol | - | - | 9210654, 9660774 Closed in the default model.
MAR01803 | 3alpha,7alpha,12alpha-trihydroxy-5beta-cholestan-26-al + H+ + NADH => 5beta-cholestane-3alpha,7alpha,12alpha,27-tetraol + NAD+ | cytosol | 1.14.13.15 | CYP27A1 | 9660774 Closed in the default model.
MAR01804 | 5beta-cholestane-3alpha,7alpha,12alpha,27-tetraol + H+ + NADPH + O2 => 5beta-cholestane-3alpha,7alpha,12alpha,27,27-pentaol + H2O + NADP+ | cytosol | 1.14.13.- | CYP2E1 or CYP27A1 | 9210654, 9660774 Closed in the default model.
MAR03774: RE3252C | 5beta-cholestane-3alpha,7alpha,12alpha,27,27-pentaol => H2O + 3alpha,7alpha,12alpha-trihydroxy-5beta-cholestan-27-al | cytosol | - | - | 9210654, 9660774 Closed in the default model.
MAR03766: RE3251C | 5beta-cholestane-3alpha,7alpha,12alpha,26-tetrol + H+ + NADPH + O2 => 5beta-cholestane-3alpha,7alpha,12alpha,27,27-pentaol + H2O + NADP+ | cytosol | - | - | 9210654, 9660774 Closed in the default model.
MAR01599 | 7alpha,12alpha-dihydroxy-5beta-cholestan-3-one + H+ + NADPH => 5beta-cholestan-3alpha,7alpha,12alpha-triol + NADP+ | cytosol | 1.1.1.50, 1.1.1.213 | AKR1C2 or AKR1C1 or AKR1C3 or AKR1C4 | 1591235, 3459552 Closed in the default model.
MAR01605 | 5beta-cholestan-3alpha,7alpha,12alpha-triol + H+ + NADPH + O2 => 5beta-cholestane-3alpha,7alpha,12alpha,26-tetrol + H2O + NADP+ | mitochondria | 1.14.13.15 | CYP27A1 | 1708392, 2019602, 9660774 Closed in the default model.
MAR01609 | 5beta-cholestane-3alpha,7alpha,12alpha,26-tetrol + NAD+ => 3alpha,7alpha,12alpha-trihydroxy-5beta-cholestan-26-al + H+ + NADH | mitochondria | 1.14.13.15 | CYP27A1 | - Closed in the default model.
MAR01613 | 3alpha,7alpha,12alpha-trihydroxy-5beta-cholestan-26-al + NADH + O2 => 3alpha,7alpha,12alpha-trihydroxy-5beta-cholestanate + H2O + NAD+ | mitochondria | 1.14.13.15 | CYP27A1 | - Closed in the default model.
MAR03817: Aldehyde Dehydrogenase (NAD+) | 3alpha,7alpha,12alpha-trihydroxy-5beta-cholestanate + 2 H+ + NADH => 3alpha,7alpha,12alpha-trihydroxy-5beta-cholestan-27-al + H2O + NAD+ | mitochondria | 1.2.1.3 | ALDH2 or ALDH1B1 or ALDH7A1 | 1591235 Closed in the default model.
MAR01806 | 3alpha,7alpha,12alpha-trihydroxy-5beta-cholestan-27-al + H+ + NADH => 5beta-cholestane-3alpha,7alpha,12alpha,27-tetraol + NAD+ | mitochondria | 1.14.13.15 | CYP27A1 | 9660774 Closed in the default model.
MAR01805 | 5beta-cholestane-3alpha,7alpha,12alpha,27-tetraol + H+ + NADPH + O2 => 5beta-cholestane-3alpha,7alpha,12alpha,27,27-pentaol + H2O + NADP+ | mitochondria | 1.14.13.- | CYP2E1 or CYP27A1 | 9210654, 9660774 Closed in the default model.
MAR01807 | 3alpha,7alpha,12alpha-trihydroxy-5beta-cholestan-27-al + H2O => 5beta-cholestane-3alpha,7alpha,12alpha,27,27-pentaol | mitochondria | 1.14.13.15 | CYP27A1 | 9210654, 9660774 Closed in the default model.
MAR03214: RE2626M | 3alpha,7alpha,12alpha-trihydroxy-5beta-cholestan-27-al + H2O + NADP+ => 3alpha,7alpha,12alpha-trihydroxy-5beta-cholestanate + 2 H+ + NADPH | mitochondria | - | CYP27A1 | 9210654, 9660774 Closed in the default model.
MAR01614 | 3alpha,7alpha,12alpha-trihydroxy-5beta-cholestan-26-al + NADPH + O2 => 3alpha,7alpha,12alpha-trihydroxy-5beta-cholestanate + H2O + NADP+ | mitochondria | 1.14.13.15 | CYP27A1 | 1708392, 9660774 Closed in the default model.
MAR01610 | 5beta-cholestane-3alpha,7alpha,12alpha,26-tetrol + NADP+ => 3alpha,7alpha,12alpha-trihydroxy-5beta-cholestan-26-al + H+ + NADPH | mitochondria | 1.14.13.15 | CYP27A1 | 1708392, 9660774 Closed in the default model.
MAR03209: RE2625M | 5beta-cholestane-3alpha,7alpha,12alpha,26-tetrol + NAD+ => 3alpha,7alpha,12alpha-trihydroxy-5beta-cholestan-27-al + H+ + NADH | mitochondria | 1.14.13.67 | CYP27A1 | 9660774 Closed in the default model.
MAR03768: RE3251M | 5beta-cholestane-3alpha,7alpha,12alpha,26-tetrol + H+ + NADPH + O2 => 5beta-cholestane-3alpha,7alpha,12alpha,27,27-pentaol + H2O + NADP+ | mitochondria | - | CYP27A1 | 9210654, 9660774 Closed in the default model.
MAR01624 | 3alpha,7alpha,12alpha-trihydroxy-5beta-cholestanate + ATP + CoA => 25(R)THCA-CoA + AMP + PPi | endoplasmic reticulum | 6.2.1.7 | SLC27A5 or SLC27A2 | 10198260, 3183523, 8301225 Closed in the default model.
MAR01625 | 3alpha,7alpha,12alpha-trihydroxy-5beta-cholestanate + ATP + CoA => 25(R)THCA-CoA + AMP + PPi | peroxisome | 6.2.1.7 | SLC27A5 or SLC27A2 | - Closed in the default model.
MAR01632 | 25(R)THCA-CoA => 25(S)THCA-CoA | peroxisome | 5.1.99.4 | AMACR | 11864182, 11060344, 10709654, 11060344, 11060344
MAR01638 | 25(S)THCA-CoA + FADH2 + O2 => 3alpha,7alpha,12alpha-trihydroxy-5beta-cholest-24-enoyl-CoA + FAD + 2 H2O | peroxisome | 1.3.3.6, 1.17.99.- | ACOX3 or ACOX1 | -
MAR01642 | 3alpha,7alpha,12alpha-trihydroxy-5beta-cholest-24-enoyl-CoA + H2O => (24R,25R)3alpha,7alpha,12alpha,24-tetrahydroxy-5beta-cholestanoyl-CoA | peroxisome | 4.2.1.107 | ACAA1 and EHHADH and HSD17B4 | 8902629
MAR01646 | (24R,25R)3alpha,7alpha,12alpha,24-tetrahydroxy-5beta-cholestanoyl-CoA + NAD+ => 3alpha,7alpha,12alpha-trihydroxy-5beta-24-oxocholestanoyl-CoA + H+ + NADH | peroxisome | 1.1.1.35, 1.1.1.211 | ACAA1 and EHHADH and HSD17B4 | 11330072
MAR01652 | 3alpha,7alpha,12alpha-trihydroxy-5beta-24-oxocholestanoyl-CoA + CoA => choloyl-CoA + propanoyl-CoA | peroxisome | 2.3.1.176, 2.3.1.16 | ACAA1 or SCP2 or MYO5B | 1121274, 11356164, 6378901
MAR01663 | choloyl-CoA + H2O => cholate + CoA + H+ | peroxisome | 3.1.2.27 | ACOT8 | 11454857, 10944470, 10817395, 11673457
MAR01667 | choloyl-CoA + taurine => CoA + taurocholate | peroxisome | 2.3.1.65 | BAAT | 10884298, 12239217, 12543708, 15026425, 3741411, 6884990
MAR00083: Bile Acid Coenzyme A: Amino Acid N-Acyltransferase | choloyl-CoA + glycine => CoA + glycocholate | peroxisome | 2.3.1.65 | BAAT | - Closed in the default model.
MAR01458: Hydroxysteroid (17-Beta) Dehydrogenase 4 | 3alpha,7alpha,12alpha-trihydroxy-5beta-cholest-24-enoyl-CoA + H+ + NADPH + O2 => 3alpha,7alpha,12alpha-trihydroxy-5beta-24-oxocholestanoyl-CoA + H2O + NADP+ | peroxisome | 3.10.1.1 | HSD17B4 | -
MAR01639 | 25(S)THCA-CoA + O2 => 3alpha,7alpha,12alpha-trihydroxy-5beta-cholest-24-enoyl-CoA + H2O2 | peroxisome | 1.3.3.6, 1.17.99.- | ACOX3 or ACOX1 | 11356170, 8943006
MAR01635 | 25(R)THCA-CoA => 25(S)THCA-CoA | mitochondria | 5.1.99.4 | AMACR | 11864182, 11060344, 10709654, 11060344, 11060344
MAR01637 | 25(S)THCA-CoA + O2 => 3alpha,7alpha,12alpha-trihydroxy-5beta-cholest-24-enoyl-CoA + H2O2 | mitochondria | 1.3.3.6, 1.17.99.- | ACOX3 or ACOX1 | 10709654
MAR01653 | 3alpha,7alpha,12alpha-trihydroxy-5beta-24-oxocholestanoyl-CoA + CoA => choloyl-CoA + propanoyl-CoA | mitochondria | 2.3.1.176, 2.3.1.16 | ACAA1 or SCP2 or MYO5B | 1121274, 11356164, 6378901
MAR01662 | choloyl-CoA + H2O => cholate + CoA + H+ | mitochondria | 3.1.2.27 | ACOT8 | 11454857, 10944470, 10817395, 11673457
MAR03799 | H2O + propanoyl-CoA => CoA + H+ + propanoate | mitochondria | 3.1.2.2 | ACOT7 or ACOT2 or BAAT or ACOT4 or ACOT1 or ACOT6 | 11013297, 11013297 Closed in the default model.
MAR01659 | ATP [cytosol] + choloyl-CoA [cytosol] + H2O [cytosol] => ADP [cytosol] + choloyl-CoA [peroxisome] + H+ [cytosol] + Pi [cytosol] | several | - | IDH3G or PDZD4 or ABCD1 or SLC6A8 or PNCK or DUSP9 or SSR4 or SRPK3 or BCAP31 or PLXNB3 or L1CAM | 18619829 Closed in the default model.
MAR01660 | choloyl-CoA + H2O => cholate + CoA + H+ | cytosol | 3.1.2.27 | ACOT8 | 10884298
MAR01830 | cholate + H2O + NADP+ => 3alpha,12alpha-dihydroxy-5beta-cholanate + H+ + NADPH + O2 | cytosol | 1.14.13.17 | CYP7A1 | 12393855, 11344576
MAR01832 | 3alpha,12alpha-dihydroxy-5beta-cholanate + ATP + CoA <=> AMP + deoxycholoyl-CoA + PPi | cytosol | 6.2.1.7 | SLC27A5 or SLC27A2 | 6639941
MAR01835 | CoA + H+ + taurodeoxycholate <=> deoxycholoyl-CoA + taurine | cytosol | 2.3.1.65 | BAAT | 11980911, 11980911, 10884298
MAR10069 | deoxycholoyl-CoA + glycine => CoA + glycodeoxycholate | cytosol | - | - | - Closed in the default model.
MAR12242: Glycodeoxycholic acid sulfotransferase | glycodeoxycholate + PAPS => H+ + PAP + Glycodeoxycholic acid 3-sulfate | cytosol | 2.8.2.14 | SULT2A1 | 16949895, 19131563, 25210150 Closed in the default model.
MAR01843 | PAPS + taurolithocholate <=> H+ + PAP + sulfotaurolithocholate | cytosol | 2.8.2.14 | SULT2A1 | -
MAR01668 | choloyl-CoA + taurine => CoA + taurocholate | cytosol | 2.3.1.65 | BAAT | 10884298, 12239217, 12543708, 15026425, 3741411, 6884990 Closed in the default model.
MAR12286: Taurocholic acid sulfotransferase | PAPS + taurocholate => H+ + PAP + Taurocholic acid 3-sulfate | cytosol | 2.8.2.14 | SULT2A1 | 16949895, 19131563, 25210150 Closed in the default model.
MAR01723 | chenodeoxycholoyl-CoA + taurine => CoA + taurochenodeoxycholate | cytosol | 2.3.1.65 | BAAT | 12810727, 6884990 Closed in the default model.
MAR12289: Taurochenodeoxycholic acid 6alpha-hydroxylase | NADPH + O2 + taurochenodeoxycholate => H2O + NADP+ + Taurohyocholic acid; N-(3alpha,6alpha,7alpha-Trihydroxy-5beta-cholan-24-oyl)taurine | cytosol | 1.14.13.97 | CYP3A4 | 10216279, 17263554 Closed in the default model.
MAR12290: Taurochenodeoxycholic acid sulfotransferase | PAPS + taurochenodeoxycholate => H+ + PAP + Taurochenodeoxycholic acid 3-sulfate | cytosol | 2.8.2.14 | SULT2A1 | 16949895, 19131563, 25210150 Closed in the default model.
MAR01841 | AMP + H+ + PPi + taurolithocholate <=> ATP + lithocholate + taurine | cytosol | 6.2.1.-, 2.3.1.65 | BAAT | 11980911, 11980911
MAR01838 | 2 H+ + lithocholate + NADPH + O2 => H2O + hyodeoxycholate + NADP+ | cytosol | 1.14.13.97 | CYP3A4 | - Closed in the default model.
MAR12254: UDP-Glucuronosyltransferase (UGT) cytosolic (hyodeoxycholic acid) | hyodeoxycholate + UDP-glucuronate => H+ + UDP + Hyodeoxycholic acid-24glucuronide, HDCA-24G | cytosol | 2.4.1.17 | UGT2A3 or UGT2A1 or UGT1A3 | 10529008, 8244999, 21995321, 23756265 Closed in the default model.
MAR12258: UDP-Glucuronosyltransferase (UGT) cytosolic (hyodeoxycholic acid) | hyodeoxycholate + UDP-glucuronate => H+ + UDP + Hyodeoxycholic acid-6glucuronide, HDCA-6G | cytosol | 2.4.1.17 | UGT2A3 or UGT2B4 or UGT2B7 or UGT2A1 | 10529008, 8244999, 23756265 Closed in the default model.
MAR10121 | ATP + CoA + hyodeoxycholate => AMP + H+ + PPi + hyodeoxycholoyl-CoA | cytosol | 6.2.1.7 | - | - Closed in the default model.
MAR10122 | H2O + hyodeoxycholoyl-CoA => CoA + hyodeoxycholate | cytosol | - | - | - Closed in the default model.
MAR10123 | taurine + hyodeoxycholoyl-CoA => CoA + H+ + tauro-hyodeoxycholic acid | cytosol | - | - | - Closed in the default model.
MAR10124 | glycine + hyodeoxycholoyl-CoA => CoA + H+ + glycohyodeoxycholic acid | cytosol | - | - | - Closed in the default model.
MAR01839 | H+ + lithocholate + NADPH + O2 => 3alpha,12alpha-dihydroxy-5beta-cholanate + H2O + NADP+ | cytosol | 1.14.13.95 | CYP8B1 | 11980911 Closed in the default model.
MAR01834 | 3alpha,12alpha-dihydroxy-5beta-cholanate + glycine + H+ => glycodeoxycholate + H2O | cytosol | 3.5.1.24 | - | - Closed in the default model.
MAR12154: 3-dehydro-deoxycholic acid formation | 3alpha,12alpha-dihydroxy-5beta-cholanate + H+ + NADPH + O2 => 2 H2O + NADP+ + 3-dehydro-Deoxycholate | cytosol | 1.14.13.97 | CYP3A4 | 15708356, 17263554 Closed in the default model.
MAR12187: UDP-Glucuronosyltransferase (UGT) cytosolic (deoxycholic acid) | 3alpha,12alpha-dihydroxy-5beta-cholanate + UDP-glucuronate => UDP + Deoxycholic acid-24glucuronide, CDA-24G | cytosol | 2.4.1.17 | UGT2B7 or UGT2A1 | 23756265, 21995321 Closed in the default model.
MAR12191: UDP-Glucuronosyltransferase (UGT) cytosolic (deoxycholic acid) | 3alpha,12alpha-dihydroxy-5beta-cholanate + UDP-glucuronate => UDP + Deoxycholic acid-3glucuronide, CDA-3G | cytosol | 2.4.1.17 | UGT2B7 or UGT2A1 | 23756265, 21995321 Closed in the default model.
MAR12197: Deoxycholic acid sulfotransferase | 3alpha,12alpha-dihydroxy-5beta-cholanate + PAPS => H+ + PAP + Deoxycholic acid 3-sulfate | cytosol | 2.8.2.14 | SULT2A1 | 16949895, 19131563, 25210150 Closed in the default model.
MAR01844 | AMP + glycolithocholate + H+ + PPi <=> ATP + glycine + lithocholate | cytosol | 6.2.1.-, 2.3.1.65 | BAAT | 11980911, 11980911
MAR01670 | choloyl-CoA + glycine => CoA + glycocholate | cytosol | 2.3.1.65 | BAAT | 10884298, 12239217, 12543708, 15026425, 3741411, 6884990
MAR12236: Glycocholic acid sulfotransferase | glycocholate + PAPS => H+ + PAP + Glycocholic acid 3-sulfate | cytosol | 2.8.2.14 | SULT2A1 | 16949895, 19131563, 25210150 Closed in the default model.
MAR01722 | chenodeoxycholoyl-CoA + glycine => CoA + glycochenodeoxycholate | cytosol | 2.3.1.65 | BAAT | 12810727, 6884990 Closed in the default model.
MAR12239: Glycochenodeoxycholic acid sulfotransferase | glycochenodeoxycholate + PAPS => H+ + PAP + Glycochenodeoxycholic acid 3-sulfate | cytosol | 2.8.2.14 | SULT2A1 | 16949895, 19131563, 25210150 Closed in the default model.
MAR10446: Formation of Glycoursodeoxycholate | glycine + Ursodeoxycholyl Coenzyme A => CoA + glycoursodeoxycholate | cytosol | - | BAAT | 11344576, 6631218 Closed in the default model.
MAR10452: Transport of Bile Acid, Glycoursodeoxycholate, Active Transport | ATP [cytosol] + glycoursodeoxycholate [cytosol] + H2O [cytosol] => ADP [cytosol] + glycoursodeoxycholate [extracellular] + H+ [cytosol] + Pi [cytosol] | several | - | ABCB11 or ABCC3 or ABCC11 | 19498215 Closed in the default model.
MAR12245: Glycoursodeoxycholic acid sulfotransferase | glycoursodeoxycholate + PAPS => H+ + PAP + Glycoursodeoxycholic acid 3-sulfate | cytosol | 2.8.2.14 | SULT2A1 | 16949895, 19131563, 25210150 Closed in the default model.
MAR10108 | glycine + hyocholoyl-CoA => CoA + H+ + glycohyocholic acid | cytosol | - | - | 12810727, 6884990 Closed in the default model.
MAR10114 | glycine + dehydrocholoyl-CoA => CoA + H+ + glycodehydrocholic acid | cytosol | - | - | 12810727, 6884990 Closed in the default model.
MAR10131 | glycine + ursodeoxycholoyl-CoA => CoA + glycoursodeoxycholate | cytosol | - | - | -
MAR12158: 3-dehydro-lithocholic acid formation | H+ + lithocholate + NADPH + O2 => 2 H2O + NADP+ + 3-dehydro-Lithocholate | cytosol | 1.14.13.97 | CYP3A4 | 15708356, 17263554 Closed in the default model.
MAR12272: UDP-Glucuronosyltransferase (UGT) cytosolic (lithocholic acid) | lithocholate + UDP-glucuronate => UDP + Lithocholic acid-24glucuronide, CDCA-24G | cytosol | 2.4.1.17 | UGT2A3 or UGT2B7 or UGT2A1 or UGT1A3 | 17058234, 23756265, 25210150 Closed in the default model.
MAR12276: UDP-Glucuronosyltransferase (UGT) cytosolic (lithocholic acid) | lithocholate + UDP-glucuronate => UDP + Lithocholic acid-3glucuronide, CDCA-3G | cytosol | 2.4.1.17 | UGT2A3 or UGT2B7 or UGT2A1 | 17058234, 23756265, 25210150, 16749861, 10529008, 21995321 Closed in the default model.
MAR12282: Lithocholic acid sulfotransferase | lithocholate + PAPS => H+ + PAP + Lithocholic acid 3-sulfate | cytosol | 2.8.2.14 | SULT2A1 | 16949895, 19131563, 25210150 Closed in the default model.
MAR10445: Formation of Tauroursodeoxycholate | taurine + Ursodeoxycholyl Coenzyme A => CoA + tauroursodeoxycholate | cytosol | - | BAAT | 11344576, 6631218 Closed in the default model.
MAR10451: Transport of Bile Acid, Tauroursodeoxycholate, Active Transport | ATP [cytosol] + H2O [cytosol] + tauroursodeoxycholate [cytosol] => ADP [cytosol] + H+ [cytosol] + Pi [cytosol] + tauroursodeoxycholate [extracellular] | several | - | ABCB11 or ABCC3 or ABCC11 | 19498215 Closed in the default model.
MAR12299: Tauroursodeoxycholic acid sulfotransferase | PAPS + tauroursodeoxycholate => H+ + PAP + Tauroursodeoxycholic acid 3-sulfate | cytosol | 2.8.2.14 | SULT2A1 | 16949895, 19131563, 25210150 Closed in the default model.
MAR10099 | taurine + omega-muricholoyl-CoA => CoA + H+ + tauro-omega-muricholic acid | cytosol | - | - | 12810727, 6884990 Closed in the default model.
MAR10107 | taurine + hyocholoyl-CoA => CoA + H+ + taurohyocholic acid | cytosol | - | - | 12810727, 6884990 Closed in the default model.
MAR10113 | taurine + dehydrocholoyl-CoA => CoA + H+ + taurodehydrocholic acid | cytosol | - | - | 12810727, 6884990 Closed in the default model.
MAR10130 | taurine + ursodeoxycholoyl-CoA => CoA + tauroursodeoxycholate | cytosol | - | - | -
MAR12145: 3-dehydrocholic acid formation | cholate + H+ + NADPH + O2 => 2 H2O + NADP+ + 3-Dehydrocholic acid; 3oxo-7alpha,12alpha-Dihydroxy-5beta-cholan-24-oic acid | cytosol | 1.14.13.97 | CYP3A4 | 15708356, 17263554 Closed in the default model.
MAR12167: UDP-Glucuronosyltransferase (UGT) cytosolic (cholic acid) | cholate + UDP-glucuronate => UDP + Cholic acid-24glucuronide, CA-24G | cytosol | 2.4.1.17 | UGT2A1 | 10529008, 8244999, 21995321, 23756265 Closed in the default model.
MAR12173: Cholic acid sulfotransferase | cholate + PAPS => H+ + PAP + Cholic acid 3-sulfate | cytosol | 2.8.2.14 | SULT2A1 | 16949895, 19131563, 25210150 Closed in the default model.
MAR01673 | 7alpha-hydroxycholest-4-en-3-one + H+ + NADPH => 7alpha-hydroxy-5beta-cholestan-3-one + NADP+ | cytosol | 1.3.1.3, 1.3.99.6 | AKR1D1 | 7508385 Closed in the default model.
MAR01676 | 7alpha-hydroxy-5beta-cholestan-3-one + H+ + NADPH => 5beta-cholestane-3alpha,7alpha-diol + NADP+ | cytosol | 1.1.1.213, 1.1.1.50 | AKR1C2 or AKR1C1 or AKR1C3 or AKR1C4 | 1554355, 1591235, 3459552 Closed in the default model.
MAR01681 | 5beta-cholestane-3alpha,7alpha-diol + H+ + NADPH + O2 => 5beta-cholestane-3alpha,7alpha,26-triol + H2O + NADP+ | cytosol | 1.14.13.15 | CYP27A1 | 1708392, 2019602, 9660774 Closed in the default model.
MAR02935: RE1826C | 5beta-cholestane-3alpha,7alpha-diol + H+ + NADPH + O2 => H2O + NADP+ + 5beta-cholestane-3alpha,7alpha,27-triol | cytosol | 1.1.1.1 | - | 11454857 Closed in the default model.
MAR02883: RE1804C | NAD+ + 5beta-cholestane-3alpha,7alpha,27-triol => 3alpha,7alpha-dihydroxy-5beta-cholestan-26-al + H+ + NADH | cytosol | 1.5.3.11 | - | 9660774 Closed in the default model.
MAR01684 | 3alpha,7alpha-dihydroxy-5beta-cholestan-26-al + H+ + NADH => 5beta-cholestane-3alpha,7alpha,26-triol + NAD+ | cytosol | 1.1.1.1 | ADHFE1 or ADH6 or ADH1A or ADH7 or ADH1B or ADH5 or ADH4 or ADH1C | 5487878, 6338006, 6379302 Closed in the default model.
MAR01692 | 3alpha,7alpha-dihydroxy-5beta-cholestan-26-al + H2O + NAD+ => 3alpha,7alpha-dihydroxy-5beta-cholestanate + 2 H+ + NADH | cytosol | 1.2.1.3 | ALDH3A2 or ALDH2 or ALDH1B1 or ALDH9A1 or ALDH7A1 | 11182138, 8155713, 9538213 Closed in the default model.
MAR01697 | 3alpha,7alpha-dihydroxy-5beta-cholestanate + ATP + CoA => 25(R)DHCA-CoA + AMP + PPi | cytosol | 6.2.1.28, 6.2.1.7 | SLC27A5 or SLC27A2 | 10479480, 10749848, 11980911
MAR02941: Propionyl Coenzyme A C2-Trimethyltridecanoyltransferase | 25(R)DHCA-CoA + CoA + O2 => chenodeoxycholoyl-CoA + H2O + propanoyl-CoA | cytosol | 2.3.1.154 | - | 10706581 Closed in the default model.
MAR01718 | chenodeoxycholoyl-CoA + H2O => chenodiol + CoA + H+ | cytosol | 3.1.2.2 | ACOT7 or ACOT2 or BAAT or ACOT4 or ACOT1 or ACOT6 | 11673457, 11454857, 10944470, 10817395 Closed in the default model.
MAR01729 | chenodiol + PAPS => H+ + PAP + sulfochenodeoxycholate | cytosol | 2.8.2.14 | SULT2A1 | -
MAR01730 | H2O + sulfochenodeoxycholate => chenodiol + H+ + sulfate | cytosol | 3.1.6.2 | STS | 1606923, 10049998 Closed in the default model.
MAR01726 | AMP + chenodeoxycholoyl-CoA + PPi => ATP + chenodiol + CoA | cytosol | 6.2.1.7 | SLC27A5 or SLC27A2 | 10749848, 10884298, 15026425, 438652, 6173037 Closed in the default model.
MAR02889: RE1807C | 3alpha,7alpha-dihydroxy-5beta-cholestan-26-al + H2O + NADP+ => 3alpha,7alpha-dihydroxy-5beta-cholestanate + 2 H+ + NADPH | cytosol | 5.3.3.8 | - | 9660774 Closed in the default model.
MAR01678 | 7alpha-hydroxy-5beta-cholestan-3-one + H+ + NADH => 5beta-cholestane-3alpha,7alpha-diol + NAD+ | cytosol | 1.1.1.50 | AKR1C4 | 1554355, 1591235, 3459552 Closed in the default model.
MAR01682 | 5beta-cholestane-3alpha,7alpha-diol + H+ + NADPH + O2 => 5beta-cholestane-3alpha,7alpha,26-triol + H2O + NADP+ | mitochondria | 1.14.13.15 | CYP27A1 | 1708392, 2019602, 9660774 Closed in the default model.
MAR01685 | 5beta-cholestane-3alpha,7alpha,26-triol + NADP+ => 3alpha,7alpha-dihydroxy-5beta-cholestan-26-al + H+ + NADPH | mitochondria | 1.14.13.15 | CYP27A1 | 1708392, 9660774 Closed in the default model.